Cardiolipin Biosynthesis CL(10:0/12:0/12:0/i-21:0) (SMP0176460)

Organism: Homo sapiens
Category: Metabolite Pathway / Metabolic

Summary:
Cardiolipin (CL) is an important component of the inner mitochondrial membrane where it constitutes about 20% of the total lipid composition. It is essential for the optimal function of numerous enzymes that are involved in mitochondrial energy metabolism (Wikipedia). Cardiolipin biosynthesis occurs mainly in the mitochondria, but there also exists an alternative synthesis route for CDP-diacylglycerol that takes place in the endoplasmic reticulum. This second route may supplement this pathway. All membrane-localized enzymes are coloured dark green in the image. First, dihydroxyacetone phosphate (or glycerone phosphate) from glycolysis is used by the cytosolic enzyme glycerol-3-phosphate dehydrogenase [NAD(+)] to synthesize sn-glycerol 3-phosphate. Second, the mitochondrial outer membrane enzyme glycerol-3-phosphate acyltransferase esterifies an acyl-group to the sn-1 position of sn-glycerol 3-phosphate to form 1-acyl-sn-glycerol 3-phosphate (lysophosphatidic acid or LPA). Third, the enzyme 1-acyl-sn-glycerol-3-phosphate acyltransferase converts LPA into phosphatidic acid (PA or 1,2-diacyl-sn-glycerol 3-phosphate) by esterifying an acyl-group to the sn-2 position of the glycerol backbone. PA is then transferred to the inner mitochondrial membrane to continue cardiolipin synthesis. Fourth, magnesium-dependent phosphatidate cytidylyltransferase catalyzes the conversion of PA into CDP-diacylglycerol. Fifth, CDP-diacylglycerol--glycerol-3-phosphate 3-phosphatidyltransferase synthesizes phosphatidylglycerophosphate (PGP). Sixth, phosphatidylglycerophosphatase and protein-tyrosine phosphatase dephosphorylates PGP to form phosphatidylglycerol (PG). Last, cardiolipin synthase catalyzes the synthesis of cardiolipin by transferring a phosphatidyl group from a second CDP-diacylglycerol to PG. It requires a divalent metal cation cofactor.

Reactions among these elements:
1. Dihydroxyacetone phosphate + NADH => Glycerol 3-phosphate + NAD; enzyme: Glycerol-3-phosphate dehydrogenase [NAD(+)], cytoplasmic (GPD1)
2. Decanoyl-CoA + Glycerol 3-phosphate => Coenzyme A + LysoPA(10:0/0:0); enzyme: Glycerol-3-phosphate acyltransferase (GPAM), glycerol-3-phosphate acyltransferase
3. LysoPA(10:0/0:0) + Lauroyl-CoA => Coenzyme A + PA(10:0/12:0); enzyme: 1-Acyl-sn-glycerol-3-phosphate acyltransferase epsilon

Proteins:
Glycerol-3-phosphate dehydrogenase [NAD(+)], cytoplasmic (GPD1, P21695); 1-Acyl-sn-glycerol-3-phosphate acyltransferase epsilon (AGPAT5, Q9NUQ2); Phosphatidate cytidylyltransferase 2 (CDS2, O95674); CDP-diacylglycerol--glycerol-3-phosphate 3-phosphatidyltransferase, mitochondrial (PGS1, Q32NB8); Phosphatidylglycerophosphatase and protein-tyrosine phosphatase 1 (PTPMT1, Q8WUK0); Cardiolipin synthase (CRLS1, Q9UJA2); Glycerol-3-phosphate acyltransferase

Genes in the diagram:
GPAM

Metabolites:
CDP-DG(10:0/12:0); Coenzyme A; Cytidine monophosphate; Cytidine triphosphate; Decanoyl-CoA; Dihydroxyacetone phosphate; Glycerol 3-phosphate; Hydrogen Ion; Lauroyl-CoA; LysoPA(10:0/0:0); NAD; NADH; PA(10:0/12:0); PG(16:0/16:0); PGP(10:0/12:0); Phosphate; Pyrophosphate; Water

References:
PMID 16678169, PMID 21173190, PMID 22409430, PMID 16460752, PMID 24549054, PMID 7772607, PMID 14702039, PMID 17974005